One subsystem of Model exported by TranSyT software (ecunha1996/transyt_paper), a genome-scale metabolic model of an organism or community that the file does not name: 3319 reactions and 151 genes (part 9 of 20).
The model file names no subsystems; reactions are grouped by the subsystem or pathway that their identifiers have in BiGG, VMH, KEGG or MetaCyc, so a group may be only a fragment of its pathway.

1456. TI3000996
   H2O [internal] + Adenosine 5'-triphosphate [internal] + fusidic acid [internal] => adenosine 5'-diphosphate [internal] + Phosphoric acid [internal] + fusidic acid [external]
   Genes: OSTLU_48483 or OSTLU_35503 or OSTLU_49993 or OSTLU_28662

1457. TO3001668
   H2O [internal] + Adenosine 5'-triphosphate [internal] + tylosin [external] => tylosin [internal] + adenosine 5'-diphosphate [internal] + Phosphoric acid [internal]
   Genes: OSTLU_48483 or OSTLU_35503 or OSTLU_46540 or OSTLU_49993 or OSTLU_28662

1458. TI3001003
   H2O [internal] + tylosin [internal] + Adenosine 5'-triphosphate [internal] => tylosin [external] + adenosine 5'-diphosphate [internal] + Phosphoric acid [internal]
   Genes: OSTLU_48483 or OSTLU_35503 or OSTLU_46540 or OSTLU_49993 or OSTLU_28662

1459. TO3001667
   H2O [internal] + Kinamycin D [external] + Adenosine 5'-triphosphate [internal] => Kinamycin D [internal] + adenosine 5'-diphosphate [internal] + Phosphoric acid [internal]
   Genes: OSTLU_48483 or OSTLU_35503 or OSTLU_49993 or OSTLU_28662

1460. TI3001002
   H2O [internal] + Adenosine 5'-triphosphate [internal] + Kinamycin D [internal] => Kinamycin D [external] + adenosine 5'-diphosphate [internal] + Phosphoric acid [internal]
   Genes: OSTLU_48483 or OSTLU_35503 or OSTLU_49993 or OSTLU_28662

1461. TO3001666
   H2O [internal] + tetracenomycin a2 [external] + Adenosine 5'-triphosphate [internal] => adenosine 5'-diphosphate [internal] + Phosphoric acid [internal] + tetracenomycin a2 [internal]
   Genes: OSTLU_48483 or OSTLU_35503 or OSTLU_50812 or OSTLU_49993 or OSTLU_28662

1462. TI3001001
   H2O [internal] + Adenosine 5'-triphosphate [internal] + tetracenomycin a2 [internal] => tetracenomycin a2 [external] + adenosine 5'-diphosphate [internal] + Phosphoric acid [internal]
   Genes: OSTLU_48483 or OSTLU_35503 or OSTLU_50812 or OSTLU_49993 or OSTLU_28662

1463. TO3001665
   H2O [internal] + Adenosine 5'-triphosphate [internal] + auramycinone [external] => adenosine 5'-diphosphate [internal] + Phosphoric acid [internal] + auramycinone [internal]
   Genes: OSTLU_48483 or OSTLU_35503 or OSTLU_50812 or OSTLU_49993 or OSTLU_28662

1464. TI3001000
   H2O [internal] + Adenosine 5'-triphosphate [internal] + auramycinone [internal] => adenosine 5'-diphosphate [internal] + Phosphoric acid [internal] + auramycinone [external]
   Genes: OSTLU_48483 or OSTLU_35503 or OSTLU_50812 or OSTLU_49993 or OSTLU_28662

1465. TI3000491
   H2O [internal] + alpha,alpha'-trehalose 6-mycolate [internal] + Adenosine 5'-triphosphate [internal] => alpha,alpha'-trehalose 6-mycolate [external] + adenosine 5'-diphosphate [internal] + Phosphoric acid [internal]
   Genes: OSTLU_48483 or OSTLU_43996 or OSTLU_10028 or OSTLU_49993

1466. TO3000845
   H2O [internal] + Adenosine 5'-triphosphate [internal] + alpha,alpha'-trehalose 6-mycolate [external] => alpha,alpha'-trehalose 6-mycolate [internal] + adenosine 5'-diphosphate [internal] + Phosphoric acid [internal]
   Genes: OSTLU_48483 or OSTLU_43996 or OSTLU_10028 or OSTLU_49993

1467. TR2002592
   alpha,alpha'-trehalose 6-mycolate [internal] + H+ [external] <=> H+ [internal] + alpha,alpha'-trehalose 6-mycolate [external]
   Genes: OSTLU_16269

1468. TI3000490
   H2O [internal] + 13(s)-hpode(1-) [internal] + Adenosine 5'-triphosphate [internal] => 13(s)-hpode(1-) [external] + adenosine 5'-diphosphate [internal] + Phosphoric acid [internal]
   Genes: OSTLU_48483 or OSTLU_43996 or OSTLU_10028 or OSTLU_49993

1469. TR2002873
   13(s)-hpode(1-) [internal] + H+ [external] <=> 13(s)-hpode(1-) [external] + H+ [internal]
   Genes: OSTLU_16269

1470. TO3000844
   H2O [internal] + 13(s)-hpode(1-) [external] + Adenosine 5'-triphosphate [internal] => 13(s)-hpode(1-) [internal] + adenosine 5'-diphosphate [internal] + Phosphoric acid [internal]
   Genes: OSTLU_48483 or OSTLU_43996 or OSTLU_10028 or OSTLU_49993

1471. TO3001659
   H2O [internal] + Adenosine 5'-triphosphate [internal] + Zwittermicin A [external] => adenosine 5'-diphosphate [internal] + Zwittermicin A [internal] + Phosphoric acid [internal]
   Genes: OSTLU_48483 or OSTLU_35503 or OSTLU_49993 or OSTLU_28662

1472. TI3000995
   H2O [internal] + Adenosine 5'-triphosphate [internal] + Zwittermicin A [internal] => Zwittermicin A [external] + adenosine 5'-diphosphate [internal] + Phosphoric acid [internal]
   Genes: OSTLU_48483 or OSTLU_35503 or OSTLU_49993 or OSTLU_28662

1473. TO3001658
   H2O [internal] + Adenosine 5'-triphosphate [internal] + triclosan [external] => triclosan [internal] + adenosine 5'-diphosphate [internal] + Phosphoric acid [internal]
   Genes: OSTLU_48483 or OSTLU_35503 or OSTLU_49993 or OSTLU_28662

1474. TI3000994
   H2O [internal] + Adenosine 5'-triphosphate [internal] + triclosan [internal] => adenosine 5'-diphosphate [internal] + Phosphoric acid [internal] + triclosan [external]
   Genes: OSTLU_48483 or OSTLU_35503 or OSTLU_49993 or OSTLU_28662

1475. TI3000495
   H2O [internal] + oleamide [internal] + Adenosine 5'-triphosphate [internal] => oleamide [external] + adenosine 5'-diphosphate [internal] + Phosphoric acid [internal]
   Genes: OSTLU_48483 or OSTLU_43996 or OSTLU_10028 or OSTLU_49993

1476. TO3000849
   oleamide [external] + H2O [internal] + Adenosine 5'-triphosphate [internal] => oleamide [internal] + adenosine 5'-diphosphate [internal] + Phosphoric acid [internal]
   Genes: OSTLU_48483 or OSTLU_43996 or OSTLU_10028 or OSTLU_49993

1477. TR2020918
   oleamide [internal] + H+ [external] <=> oleamide [external] + H+ [internal]
   Genes: OSTLU_16269

1478. TO0001430
   11-cis-Retinene [external] => 11-cis-Retinene [internal]
   Genes: OSTLU_49170

1479. TI3001440
   H2O [internal] + 11-cis-Retinene [internal] + Adenosine 5'-triphosphate [internal] => 11-cis-Retinene [external] + adenosine 5'-diphosphate [internal] + Phosphoric acid [internal]
   Genes: OSTLU_35308 or OSTLU_38326

1480. TO1001430
   11-cis-Retinene [external] + H+ [external] => 11-cis-Retinene [internal] + H+ [internal]
   Genes: OSTLU_49824

1481. TI3000478
   H2O [internal] + Adenosine 5'-triphosphate [internal] + n-(long-chain-acyl)ethanolamine [internal] => n-(long-chain-acyl)ethanolamine [external] + adenosine 5'-diphosphate [internal] + Phosphoric acid [internal]
   Genes: OSTLU_48483 or OSTLU_43996 or OSTLU_10028 or OSTLU_49993

1482. TO3000833
   H2O [internal] + n-(long-chain-acyl)ethanolamine [external] + Adenosine 5'-triphosphate [internal] => adenosine 5'-diphosphate [internal] + Phosphoric acid [internal] + n-(long-chain-acyl)ethanolamine [internal]
   Genes: OSTLU_48483 or OSTLU_43996 or OSTLU_10028 or OSTLU_49993

1483. TR2012456
   n-(long-chain-acyl)ethanolamine [internal] + H+ [external] <=> n-(long-chain-acyl)ethanolamine [external] + H+ [internal]
   Genes: OSTLU_16269

1484. TO3001653
   H2O [internal] + penicillin k [external] + Adenosine 5'-triphosphate [internal] => penicillin k [internal] + adenosine 5'-diphosphate [internal] + Phosphoric acid [internal]
   Genes: OSTLU_48483 or OSTLU_35503 or OSTLU_49993 or OSTLU_28662

1485. TI3000989
   H2O [internal] + penicillin k [internal] + Adenosine 5'-triphosphate [internal] => penicillin k [external] + adenosine 5'-diphosphate [internal] + Phosphoric acid [internal]
   Genes: OSTLU_48483 or OSTLU_35503 or OSTLU_49993 or OSTLU_28662

1486. TO3001652
   H2O [internal] + Adenosine 5'-triphosphate [internal] + 2,2-Bis(4-Hydroxyphenyl)propane [external] => adenosine 5'-diphosphate [internal] + Phosphoric acid [internal] + 2,2-Bis(4-Hydroxyphenyl)propane [internal]
   Genes: OSTLU_48483 or OSTLU_35503 or OSTLU_49993 or OSTLU_28662

1487. TI3000988
   H2O [internal] + Adenosine 5'-triphosphate [internal] + 2,2-Bis(4-Hydroxyphenyl)propane [internal] => adenosine 5'-diphosphate [internal] + Phosphoric acid [internal] + 2,2-Bis(4-Hydroxyphenyl)propane [external]
   Genes: OSTLU_48483 or OSTLU_35503 or OSTLU_49993 or OSTLU_28662

1488. TI3000476
   H2O [internal] + 16-Hydroxypalmitic acid [internal] + Adenosine 5'-triphosphate [internal] => 16-Hydroxypalmitic acid [external] + adenosine 5'-diphosphate [internal] + Phosphoric acid [internal]
   Genes: OSTLU_48483 or OSTLU_43996 or OSTLU_10028 or OSTLU_49993

1489. TO3000831
   H2O [internal] + 16-Hydroxypalmitic acid [external] + Adenosine 5'-triphosphate [internal] => 16-Hydroxypalmitic acid [internal] + adenosine 5'-diphosphate [internal] + Phosphoric acid [internal]
   Genes: OSTLU_48483 or OSTLU_43996 or OSTLU_10028 or OSTLU_49993

1490. TR2019486
   16-Hydroxypalmitic acid [internal] + H+ [external] <=> 16-Hydroxypalmitic acid [external] + H+ [internal]
   Genes: OSTLU_16269

1491. TO3001651
   H2O [internal] + Adenosine 5'-triphosphate [internal] + aclacinomycin a [external] => aclacinomycin a [internal] + adenosine 5'-diphosphate [internal] + Phosphoric acid [internal]
   Genes: OSTLU_48483 or OSTLU_35503 or OSTLU_49993 or OSTLU_28662

1492. TI3000987
   H2O [internal] + aclacinomycin a [internal] + Adenosine 5'-triphosphate [internal] => adenosine 5'-diphosphate [internal] + Phosphoric acid [internal] + aclacinomycin a [external]
   Genes: OSTLU_48483 or OSTLU_35503 or OSTLU_49993 or OSTLU_28662

1493. TO3001650
   H2O [internal] + l-oleandrosyl-oleandolide [external] + Adenosine 5'-triphosphate [internal] => l-oleandrosyl-oleandolide [internal] + adenosine 5'-diphosphate [internal] + Phosphoric acid [internal]
   Genes: OSTLU_48483 or OSTLU_35503 or OSTLU_46540 or OSTLU_49993 or OSTLU_28662

1494. TI3000986
   H2O [internal] + l-oleandrosyl-oleandolide [internal] + Adenosine 5'-triphosphate [internal] => l-oleandrosyl-oleandolide [external] + adenosine 5'-diphosphate [internal] + Phosphoric acid [internal]
   Genes: OSTLU_48483 or OSTLU_35503 or OSTLU_46540 or OSTLU_49993 or OSTLU_28662

1495. TO3001657
   H2O [internal] + Adenosine 5'-triphosphate [internal] + Linezolid [external] => adenosine 5'-diphosphate [internal] + Phosphoric acid [internal] + Linezolid [internal]
   Genes: OSTLU_48483 or OSTLU_35503 or OSTLU_49993 or OSTLU_28662

1496. TI3000993
   H2O [internal] + Adenosine 5'-triphosphate [internal] + Linezolid [internal] => adenosine 5'-diphosphate [internal] + Phosphoric acid [internal] + Linezolid [external]
   Genes: OSTLU_48483 or OSTLU_35503 or OSTLU_49993 or OSTLU_28662

1497. TO3001655
   H2O [internal] + Adenosine 5'-triphosphate [internal] + 13-deoxycarminomycin [external] => 13-deoxycarminomycin [internal] + adenosine 5'-diphosphate [internal] + Phosphoric acid [internal]
   Genes: OSTLU_48483 or OSTLU_35503 or OSTLU_50812 or OSTLU_49993 or OSTLU_28662

1498. TI3000991
   H2O [internal] + Adenosine 5'-triphosphate [internal] + 13-deoxycarminomycin [internal] => adenosine 5'-diphosphate [internal] + Phosphoric acid [internal] + 13-deoxycarminomycin [external]
   Genes: OSTLU_48483 or OSTLU_35503 or OSTLU_50812 or OSTLU_49993 or OSTLU_28662

1499. TO3001654
   H2O [internal] + Adenosine 5'-triphosphate [internal] + Auraviketone [external] => Auraviketone [internal] + adenosine 5'-diphosphate [internal] + Phosphoric acid [internal]
   Genes: OSTLU_48483 or OSTLU_35503 or OSTLU_50812 or OSTLU_49993 or OSTLU_28662

1500. TI3000990
   H2O [internal] + Adenosine 5'-triphosphate [internal] + Auraviketone [internal] => adenosine 5'-diphosphate [internal] + Phosphoric acid [internal] + Auraviketone [external]
   Genes: OSTLU_48483 or OSTLU_35503 or OSTLU_50812 or OSTLU_49993 or OSTLU_28662

1501. TI3000479
   H2O [internal] + (5Z,8Z,11Z,13E)-(15S)-15-Hydroperoxyicosa-5,8,11,13-tetraenoic acid [internal] + Adenosine 5'-triphosphate [internal] => adenosine 5'-diphosphate [internal] + (5Z,8Z,11Z,13E)-(15S)-15-Hydroperoxyicosa-5,8,11,13-tetraenoic acid [external] + Phosphoric acid [internal]
   Genes: OSTLU_48483 or OSTLU_43996 or OSTLU_10028 or OSTLU_49993

1502. TO3000834
   H2O [internal] + Adenosine 5'-triphosphate [internal] + (5Z,8Z,11Z,13E)-(15S)-15-Hydroperoxyicosa-5,8,11,13-tetraenoic acid [external] => (5Z,8Z,11Z,13E)-(15S)-15-Hydroperoxyicosa-5,8,11,13-tetraenoic acid [internal] + adenosine 5'-diphosphate [internal] + Phosphoric acid [internal]
   Genes: OSTLU_48483 or OSTLU_43996 or OSTLU_10028 or OSTLU_49993

1503. TR2003555
   (5Z,8Z,11Z,13E)-(15S)-15-Hydroperoxyicosa-5,8,11,13-tetraenoic acid [internal] + H+ [external] <=> H+ [internal] + (5Z,8Z,11Z,13E)-(15S)-15-Hydroperoxyicosa-5,8,11,13-tetraenoic acid [external]
   Genes: OSTLU_16269

1504. TO3001649
   H2O [internal] + Adenosine 5'-triphosphate [internal] + 13-dihydrocarminomycin [external] => adenosine 5'-diphosphate [internal] + 13-dihydrocarminomycin [internal] + Phosphoric acid [internal]
   Genes: OSTLU_48483 or OSTLU_35503 or OSTLU_50812 or OSTLU_49993 or OSTLU_28662

1505. TI3000985
   H2O [internal] + Adenosine 5'-triphosphate [internal] + 13-dihydrocarminomycin [internal] => adenosine 5'-diphosphate [internal] + Phosphoric acid [internal] + 13-dihydrocarminomycin [external]
   Genes: OSTLU_48483 or OSTLU_35503 or OSTLU_50812 or OSTLU_49993 or OSTLU_28662

1506. TO3001648
   H2O [internal] + Adenosine 5'-triphosphate [internal] + griseofulvin [external] => adenosine 5'-diphosphate [internal] + Phosphoric acid [internal] + griseofulvin [internal]
   Genes: OSTLU_48483 or OSTLU_35503 or OSTLU_49993 or OSTLU_28662

1507. TI3000984
   H2O [internal] + Adenosine 5'-triphosphate [internal] + griseofulvin [internal] => adenosine 5'-diphosphate [internal] + Phosphoric acid [internal] + griseofulvin [external]
   Genes: OSTLU_48483 or OSTLU_35503 or OSTLU_49993 or OSTLU_28662

1508. TO3001647
   H2O [internal] + Adenosine 5'-triphosphate [internal] + cerulenin [external] => cerulenin [internal] + adenosine 5'-diphosphate [internal] + Phosphoric acid [internal]
   Genes: OSTLU_48483 or OSTLU_35503 or OSTLU_49993 or OSTLU_28662

1509. TI3000983
   H2O [internal] + Adenosine 5'-triphosphate [internal] + cerulenin [internal] => cerulenin [external] + adenosine 5'-diphosphate [internal] + Phosphoric acid [internal]
   Genes: OSTLU_48483 or OSTLU_35308 or OSTLU_35503 or OSTLU_49993 or OSTLU_28662

1510. TI3000485
   H2O [internal] + Adenosine 5'-triphosphate [internal] + (5Z,9E,11Z,14Z)-(8S)-8-Hydroperoxyeicosa-5,9,11,14-tetraenoic acid [internal] => adenosine 5'-diphosphate [internal] + Phosphoric acid [internal] + (5Z,9E,11Z,14Z)-(8S)-8-Hydroperoxyeicosa-5,9,11,14-tetraenoic acid [external]
   Genes: OSTLU_48483 or OSTLU_43996 or OSTLU_10028 or OSTLU_49993

1511. TR2010520
   (5Z,9E,11Z,14Z)-(8S)-8-Hydroperoxyeicosa-5,9,11,14-tetraenoic acid [internal] + H+ [external] <=> H+ [internal] + (5Z,9E,11Z,14Z)-(8S)-8-Hydroperoxyeicosa-5,9,11,14-tetraenoic acid [external]
   Genes: OSTLU_16269

1512. TO3000840
   H2O [internal] + Adenosine 5'-triphosphate [internal] + (5Z,9E,11Z,14Z)-(8S)-8-Hydroperoxyeicosa-5,9,11,14-tetraenoic acid [external] => adenosine 5'-diphosphate [internal] + Phosphoric acid [internal] + (5Z,9E,11Z,14Z)-(8S)-8-Hydroperoxyeicosa-5,9,11,14-tetraenoic acid [internal]
   Genes: OSTLU_48483 or OSTLU_43996 or OSTLU_10028 or OSTLU_49993

1513. TR2003176
   (5S,6E,8Z,11Z,14Z)-5-Hydroperoxyicosa-6,8,11,14-tetraenoate [internal] + H+ [external] <=> H+ [internal] + (5S,6E,8Z,11Z,14Z)-5-Hydroperoxyicosa-6,8,11,14-tetraenoate [external]
   Genes: OSTLU_16269

1514. TO3000952
   H2O [internal] + Adenosine 5'-triphosphate [internal] + (5S,6E,8Z,11Z,14Z)-5-Hydroperoxyicosa-6,8,11,14-tetraenoate [external] => adenosine 5'-diphosphate [internal] + Phosphoric acid [internal] + (5S,6E,8Z,11Z,14Z)-5-Hydroperoxyicosa-6,8,11,14-tetraenoate [internal]
   Genes: OSTLU_48483 or OSTLU_43996 or OSTLU_10028 or OSTLU_49993

1515. TI3000596
   H2O [internal] + Adenosine 5'-triphosphate [internal] + (5S,6E,8Z,11Z,14Z)-5-Hydroperoxyicosa-6,8,11,14-tetraenoate [internal] => adenosine 5'-diphosphate [internal] + Phosphoric acid [internal] + (5S,6E,8Z,11Z,14Z)-5-Hydroperoxyicosa-6,8,11,14-tetraenoate [external]
   Genes: OSTLU_48483 or OSTLU_43996 or OSTLU_10028 or OSTLU_49993

1516. TR2008869
   (5z,7e,9e,14z,17z)-eicosapentaenoic acid [internal] + H+ [external] <=> H+ [internal] + (5z,7e,9e,14z,17z)-eicosapentaenoic acid [external]
   Genes: OSTLU_16269

1517. TO3000923
   H2O [internal] + Adenosine 5'-triphosphate [internal] + (5z,7e,9e,14z,17z)-eicosapentaenoic acid [external] => (5z,7e,9e,14z,17z)-eicosapentaenoic acid [internal] + adenosine 5'-diphosphate [internal] + Phosphoric acid [internal]
   Genes: OSTLU_48483 or OSTLU_43996 or OSTLU_10028 or OSTLU_49993

1518. TI3000567
   H2O [internal] + Adenosine 5'-triphosphate [internal] + (5z,7e,9e,14z,17z)-eicosapentaenoic acid [internal] => adenosine 5'-diphosphate [internal] + (5z,7e,9e,14z,17z)-eicosapentaenoic acid [external] + Phosphoric acid [internal]
   Genes: OSTLU_48483 or OSTLU_43996 or OSTLU_10028 or OSTLU_49993

1519. TO3001800
   H2O [internal] + Adenosine 5'-triphosphate [internal] + Aeruginopeptin 917S-C [external] => adenosine 5'-diphosphate [internal] + Aeruginopeptin 917S-C [internal] + Phosphoric acid [internal]
   Genes: OSTLU_48483 or OSTLU_50812 or OSTLU_49993 or OSTLU_28662

1520. TI3000238
   H2O [internal] + Adenosine 5'-triphosphate [internal] + Aeruginopeptin 917S-C [internal] => Aeruginopeptin 917S-C [external] + adenosine 5'-diphosphate [internal] + Phosphoric acid [internal]
   Genes: OSTLU_48483 or OSTLU_49993 or OSTLU_28662

1521. TO1111391
   Na [external] + Aeruginopeptin 917S-C [external] => Na [internal] + Aeruginopeptin 917S-C [internal]
   Genes: OSTLU_119678

1522. TO0016352
   1,5-anhydro-d-mannitol [external] => 1,5-anhydro-d-mannitol [internal]
   Genes: OSTLU_3240

1523. TI0016352
   1,5-anhydro-d-mannitol [internal] => 1,5-anhydro-d-mannitol [external]
   Genes: OSTLU_3240

1524. TI3000257
   H2O [internal] + nodularin [internal] + Adenosine 5'-triphosphate [internal] => adenosine 5'-diphosphate [internal] + nodularin [external] + Phosphoric acid [internal]
   Genes: OSTLU_48483 or OSTLU_49993 or OSTLU_28662

1525. TO3001818
   H2O [internal] + Adenosine 5'-triphosphate [internal] + nodularin [external] => nodularin [internal] + adenosine 5'-diphosphate [internal] + Phosphoric acid [internal]
   Genes: OSTLU_48483 or OSTLU_50812 or OSTLU_49993 or OSTLU_28662

1526. TO1111354
   Na [external] + nodularin [external] => Na [internal] + nodularin [internal]
   Genes: OSTLU_119678

1527. TI3000259
   H2O [internal] + Adenosine 5'-triphosphate [internal] + D-Alanyl-D-serine [internal] => adenosine 5'-diphosphate [internal] + Phosphoric acid [internal] + D-Alanyl-D-serine [external]
   Genes: OSTLU_48483 or OSTLU_49993 or OSTLU_28662

1528. TO3001819
   H2O [internal] + Adenosine 5'-triphosphate [internal] + D-Alanyl-D-serine [external] => adenosine 5'-diphosphate [internal] + Phosphoric acid [internal] + D-Alanyl-D-serine [internal]
   Genes: OSTLU_48483 or OSTLU_50812 or OSTLU_49993 or OSTLU_28662

1529. TO1120966
   Na [external] + D-Alanyl-D-serine [external] => Na [internal] + D-Alanyl-D-serine [internal]
   Genes: OSTLU_119678

1530. TO0003014
   D-Fructose [external] => D-Fructose [internal]
   Genes: OSTLU_3240

1531. TI0003014
   D-Fructose [internal] => D-Fructose [external]
   Genes: OSTLU_3240

1532. TI3000298
   H2O [internal] + Adenosine 5'-triphosphate [internal] + Trisoxylatoarsine [internal] => adenosine 5'-diphosphate [internal] + Phosphoric acid [internal] + Trisoxylatoarsine [external]
   Genes: OSTLU_35503

1533. TO3001047
   H2O [internal] + Adenosine 5'-triphosphate [internal] + Trisoxylatoarsine [external] => adenosine 5'-diphosphate [internal] + Phosphoric acid [internal] + Trisoxylatoarsine [internal]
   Genes: OSTLU_35503

1534. TI0004098
   Trisoxylatoarsine [internal] => Trisoxylatoarsine [external]
   Genes: OSTLU_13038

1535. TI3000297
   H2O [internal] + Adenosine 5'-triphosphate [internal] + GSSeSG [internal] => GSSeSG [external] + adenosine 5'-diphosphate [internal] + Phosphoric acid [internal]
   Genes: OSTLU_35503

1536. TO3001046
   H2O [internal] + Adenosine 5'-triphosphate [internal] + GSSeSG [external] => adenosine 5'-diphosphate [internal] + Phosphoric acid [internal] + GSSeSG [internal]
   Genes: OSTLU_35503

1537. TI3000296
   H2O [internal] + 5-L-Glutamyl-L-cysteinylglycine [internal] + Adenosine 5'-triphosphate [internal] => adenosine 5'-diphosphate [internal] + Phosphoric acid [internal] + 5-L-Glutamyl-L-cysteinylglycine [external]
   Genes: OSTLU_14894 or OSTLU_35503 or OSTLU_50812 or OSTLU_992 or OSTLU_13171 or OSTLU_38326 or OSTLU_28662

1538. TO3000758
   H2O [internal] + Adenosine 5'-triphosphate [internal] + 5-L-Glutamyl-L-cysteinylglycine [external] => 5-L-Glutamyl-L-cysteinylglycine [internal] + adenosine 5'-diphosphate [internal] + Phosphoric acid [internal]
   Genes: OSTLU_14894 or OSTLU_35503 or OSTLU_992 or OSTLU_38326

1539. TO0003019
   N-Acetyl-beta-D-galactosamine [external] => N-Acetyl-beta-D-galactosamine [internal]
   Genes: OSTLU_3240

1540. TI0003019
   N-Acetyl-beta-D-galactosamine [internal] => N-Acetyl-beta-D-galactosamine [external]
   Genes: OSTLU_3240

1541. TR2000903
   (15Z)-12-Oxophyto-10,15-dienoate [internal] + H+ [external] <=> H+ [internal] + (15Z)-12-Oxophyto-10,15-dienoate [external]
   Genes: OSTLU_16269

1542. TO3000992
   H2O [internal] + Adenosine 5'-triphosphate [internal] + (15Z)-12-Oxophyto-10,15-dienoate [external] => (15Z)-12-Oxophyto-10,15-dienoate [internal] + adenosine 5'-diphosphate [internal] + Phosphoric acid [internal]
   Genes: OSTLU_48483 or OSTLU_43996 or OSTLU_10028 or OSTLU_49993

1543. TI3000634
   H2O [internal] + (15Z)-12-Oxophyto-10,15-dienoate [internal] + Adenosine 5'-triphosphate [internal] => adenosine 5'-diphosphate [internal] + Phosphoric acid [internal] + (15Z)-12-Oxophyto-10,15-dienoate [external]
   Genes: OSTLU_48483 or OSTLU_43996 or OSTLU_10028 or OSTLU_49993

1544. TO0003025
   Ribulose [external] => Ribulose [internal]
   Genes: OSTLU_3240

1545. TI0003025
   Ribulose [internal] => Ribulose [external]
   Genes: OSTLU_3240

1546. TO0008711
   6-Deoxy-2,3-di-O-methyl-D-allo-hexose [external] => 6-Deoxy-2,3-di-O-methyl-D-allo-hexose [internal]
   Genes: OSTLU_3240

1547. TI0008711
   6-Deoxy-2,3-di-O-methyl-D-allo-hexose [internal] => 6-Deoxy-2,3-di-O-methyl-D-allo-hexose [external]
   Genes: OSTLU_3240

1548. TO1019464
   (3R)-11-cis-3-Hydroxyretinal [external] + H+ [external] => (3R)-11-cis-3-Hydroxyretinal [internal] + H+ [internal]
   Genes: OSTLU_49824

1549. TI3001433
   H2O [internal] + (3R)-11-cis-3-Hydroxyretinal [internal] + Adenosine 5'-triphosphate [internal] => (3R)-11-cis-3-Hydroxyretinal [external] + adenosine 5'-diphosphate [internal] + Phosphoric acid [internal]
   Genes: OSTLU_35308 or OSTLU_38326

1550. TO0019464
   (3R)-11-cis-3-Hydroxyretinal [external] => (3R)-11-cis-3-Hydroxyretinal [internal]
   Genes: OSTLU_49170

1551. TO1019465
   (3r)-all-trans-3-hydroxyretinal [external] + H+ [external] => (3r)-all-trans-3-hydroxyretinal [internal] + H+ [internal]
   Genes: OSTLU_49824

1552. TI3001491
   H2O [internal] + (3r)-all-trans-3-hydroxyretinal [internal] + Adenosine 5'-triphosphate [internal] => (3r)-all-trans-3-hydroxyretinal [external] + adenosine 5'-diphosphate [internal] + Phosphoric acid [internal]
   Genes: OSTLU_35308 or OSTLU_38326

1553. TO0019465
   (3r)-all-trans-3-hydroxyretinal [external] => (3r)-all-trans-3-hydroxyretinal [internal]
   Genes: OSTLU_49170

1554. TI3002004
   H2O [internal] + beta-Santalol [internal] + Adenosine 5'-triphosphate [internal] => adenosine 5'-diphosphate [internal] + Phosphoric acid [internal] + beta-Santalol [external]
   Genes: OSTLU_35308 or OSTLU_38326

1555. TO3000512
   H2O [internal] + Adenosine 5'-triphosphate [internal] + Taurodeoxycholate [external] => Taurodeoxycholate [internal] + adenosine 5'-diphosphate [internal] + Phosphoric acid [internal]
   Genes: OSTLU_35503

1556. TI3001180
   H2O [internal] + Taurodeoxycholate [internal] + Adenosine 5'-triphosphate [internal] => adenosine 5'-diphosphate [internal] + Phosphoric acid [internal] + Taurodeoxycholate [external]
   Genes: OSTLU_35503

1557. TR0009693
   barium ion [internal] <=> barium ion [external]
   Genes: OSTLU_28169 or OSTLU_48839 or OSTLU_119566 or OSTLU_7001 or OSTLU_31330

1558. TO0009693
   barium ion [external] => barium ion [internal]
   Genes: OSTLU_45407 or OSTLU_26149

1559. TI3002007
   H2O [internal] + Adenosine 5'-triphosphate [internal] + (+)-Epicubenol [internal] => adenosine 5'-diphosphate [internal] + Phosphoric acid [internal] + (+)-Epicubenol [external]
   Genes: OSTLU_35308 or OSTLU_38326

1560. TO3000511
   H2O [internal] + Adenosine 5'-triphosphate [internal] + glycochenodeoxycholate [external] => adenosine 5'-diphosphate [internal] + glycochenodeoxycholate [internal] + Phosphoric acid [internal]
   Genes: OSTLU_35503

1561. TI3001179
   H2O [internal] + Adenosine 5'-triphosphate [internal] + glycochenodeoxycholate [internal] => glycochenodeoxycholate [external] + adenosine 5'-diphosphate [internal] + Phosphoric acid [internal]
   Genes: OSTLU_35503

1562. TI3002012
   H2O [internal] + alpha-Muurolene [internal] + Adenosine 5'-triphosphate [internal] => alpha-Muurolene [external] + adenosine 5'-diphosphate [internal] + Phosphoric acid [internal]
   Genes: OSTLU_35308 or OSTLU_38326

1563. TO3000504
   H2O [internal] + 3beta-Hydroxy-Delta5-steroid [external] + Adenosine 5'-triphosphate [internal] => 3beta-Hydroxy-Delta5-steroid [internal] + adenosine 5'-diphosphate [internal] + Phosphoric acid [internal]
   Genes: OSTLU_48483 or OSTLU_49993

1564. TI3001172
   H2O [internal] + 3beta-Hydroxy-Delta5-steroid [internal] + Adenosine 5'-triphosphate [internal] => 3beta-Hydroxy-Delta5-steroid [external] + adenosine 5'-diphosphate [internal] + Phosphoric acid [internal]
   Genes: OSTLU_48483 or OSTLU_35308 or OSTLU_49993

1565. TI3000299
   H2O [internal] + Adenosine 5'-triphosphate [internal] + Lincomycin [internal] => adenosine 5'-diphosphate [internal] + Phosphoric acid [internal] + Lincomycin [external]
   Genes: OSTLU_48483 or OSTLU_35503 or OSTLU_49993 or OSTLU_28662

1566. TO3001048
   H2O [internal] + Adenosine 5'-triphosphate [internal] + Lincomycin [external] => adenosine 5'-diphosphate [internal] + Phosphoric acid [internal] + Lincomycin [internal]
   Genes: OSTLU_48483 or OSTLU_35503 or OSTLU_49993 or OSTLU_28662

1567. TO3000502
   H2O [internal] + Adenosine 5'-triphosphate [internal] + 3alpha,7alpha,12alpha-trihydroxy-5beta-cholestan-26-al [external] => adenosine 5'-diphosphate [internal] + 3alpha,7alpha,12alpha-trihydroxy-5beta-cholestan-26-al [internal] + Phosphoric acid [internal]
   Genes: OSTLU_48483 or OSTLU_49993

1568. TI3001170
   H2O [internal] + Adenosine 5'-triphosphate [internal] + 3alpha,7alpha,12alpha-trihydroxy-5beta-cholestan-26-al [internal] => 3alpha,7alpha,12alpha-trihydroxy-5beta-cholestan-26-al [external] + adenosine 5'-diphosphate [internal] + Phosphoric acid [internal]
   Genes: OSTLU_48483 or OSTLU_35308 or OSTLU_49993

1569. TO3000500
   H2O [internal] + Adenosine 5'-triphosphate [internal] + Crustecdysone [external] => Crustecdysone [internal] + adenosine 5'-diphosphate [internal] + Phosphoric acid [internal]
   Genes: OSTLU_48483 or OSTLU_49993

1570. TI3001168
   H2O [internal] + Adenosine 5'-triphosphate [internal] + Crustecdysone [internal] => Crustecdysone [external] + adenosine 5'-diphosphate [internal] + Phosphoric acid [internal]
   Genes: OSTLU_48483 or OSTLU_35308 or OSTLU_49993

1571. TI3002000
   H2O [internal] + Adenosine 5'-triphosphate [internal] + beta-farnesene [internal] => beta-farnesene [external] + adenosine 5'-diphosphate [internal] + Phosphoric acid [internal]
   Genes: OSTLU_35308 or OSTLU_38326

1572. TI3002002
   H2O [internal] + 7-epi-Sesquithujene [internal] + Adenosine 5'-triphosphate [internal] => 7-epi-Sesquithujene [external] + adenosine 5'-diphosphate [internal] + Phosphoric acid [internal]
   Genes: OSTLU_35308 or OSTLU_38326

1573. TI3002003
   H2O [internal] + Adenosine 5'-triphosphate [internal] + caryophyllene [internal] => caryophyllene [external] + adenosine 5'-diphosphate [internal] + Phosphoric acid [internal]
   Genes: OSTLU_35308 or OSTLU_38326

1574. TI3002027
   (-)-exo-alpha-Bergamotene [internal] + H2O [internal] + Adenosine 5'-triphosphate [internal] => (-)-exo-alpha-Bergamotene [external] + adenosine 5'-diphosphate [internal] + Phosphoric acid [internal]
   Genes: OSTLU_35308 or OSTLU_38326

1575. TI3002028
   H2O [internal] + Adenosine 5'-triphosphate [internal] + HT-2 Toxin [internal] => HT-2 Toxin [external] + adenosine 5'-diphosphate [internal] + Phosphoric acid [internal]
   Genes: OSTLU_35308 or OSTLU_38326

1576. TI3002033
   H2O [internal] + 5-epi-alpha-Selinene [internal] + Adenosine 5'-triphosphate [internal] => 5-epi-alpha-Selinene [external] + adenosine 5'-diphosphate [internal] + Phosphoric acid [internal]
   Genes: OSTLU_35308 or OSTLU_38326

1577. TI3002034
   H2O [internal] + (+)-delta-Selinene [internal] + Adenosine 5'-triphosphate [internal] => adenosine 5'-diphosphate [internal] + Phosphoric acid [internal] + (+)-delta-Selinene [external]
   Genes: OSTLU_35308 or OSTLU_38326

1578. TI3002036
   H2O [internal] + Adenosine 5'-triphosphate [internal] + (2Z,6Z)-Farnesyl diphosphate [internal] => (2Z,6Z)-Farnesyl diphosphate [external] + adenosine 5'-diphosphate [internal] + Phosphoric acid [internal]
   Genes: OSTLU_35308 or OSTLU_38326

1579. TI3002030
   H2O [internal] + Adenosine 5'-triphosphate [internal] + Botrydial [internal] => Botrydial [external] + adenosine 5'-diphosphate [internal] + Phosphoric acid [internal]
   Genes: OSTLU_35308 or OSTLU_38326

1580. TI3002031
   H2O [internal] + Adenosine 5'-triphosphate [internal] + (+)-gamma-Cadinene [internal] => (+)-gamma-Cadinene [external] + adenosine 5'-diphosphate [internal] + Phosphoric acid [internal]
   Genes: OSTLU_35308 or OSTLU_38326

1581. TI3002032
   H2O [internal] + Adenosine 5'-triphosphate [internal] + 8'-hydroxyabscisic acid [internal] => 8'-hydroxyabscisic acid [external] + adenosine 5'-diphosphate [internal] + Phosphoric acid [internal]
   Genes: OSTLU_35308 or OSTLU_38326

1582. TI3002019
   H2O [internal] + alpha-Santalol [internal] + Adenosine 5'-triphosphate [internal] => alpha-Santalol [external] + adenosine 5'-diphosphate [internal] + Phosphoric acid [internal]
   Genes: OSTLU_35308 or OSTLU_38326

1583. TO3001810
   H2O [internal] + Angiotensin I [external] + Adenosine 5'-triphosphate [internal] => adenosine 5'-diphosphate [internal] + Phosphoric acid [internal] + Angiotensin I [internal]
   Genes: OSTLU_48483 or OSTLU_50812 or OSTLU_49993 or OSTLU_28662

1584. TI3000249
   H2O [internal] + Adenosine 5'-triphosphate [internal] + Angiotensin I [internal] => Angiotensin I [external] + adenosine 5'-diphosphate [internal] + Phosphoric acid [internal]
   Genes: OSTLU_48483 or OSTLU_49993 or OSTLU_28662

1585. TO1100648
   Angiotensin I [external] + Na [external] => Na [internal] + Angiotensin I [internal]
   Genes: OSTLU_119678

1586. TI3002017
   H2O [internal] + Adenosine 5'-triphosphate [internal] + Capsidiol [internal] => Capsidiol [external] + adenosine 5'-diphosphate [internal] + Phosphoric acid [internal]
   Genes: OSTLU_35308 or OSTLU_38326

1587. TI3002018
   H2O [internal] + Adenosine 5'-triphosphate [internal] + rishitin [internal] => adenosine 5'-diphosphate [internal] + Phosphoric acid [internal] + rishitin [external]
   Genes: OSTLU_35308 or OSTLU_38326

1588. TI3002022
   H2O [internal] + illudin m [internal] + Adenosine 5'-triphosphate [internal] => adenosine 5'-diphosphate [internal] + illudin m [external] + Phosphoric acid [internal]
   Genes: OSTLU_35308 or OSTLU_38326

1589. TO3001802
   H2O [internal] + Aeruginopeptin 95A [external] + Adenosine 5'-triphosphate [internal] => Aeruginopeptin 95A [internal] + adenosine 5'-diphosphate [internal] + Phosphoric acid [internal]
   Genes: OSTLU_48483 or OSTLU_50812 or OSTLU_49993 or OSTLU_28662

1590. TI3000240
   H2O [internal] + Aeruginopeptin 95A [internal] + Adenosine 5'-triphosphate [internal] => Aeruginopeptin 95A [external] + adenosine 5'-diphosphate [internal] + Phosphoric acid [internal]
   Genes: OSTLU_48483 or OSTLU_49993 or OSTLU_28662

1591. TO1111385
   Aeruginopeptin 95A [external] + Na [external] => Aeruginopeptin 95A [internal] + Na [internal]
   Genes: OSTLU_119678

1592. TO3001801
   H2O [internal] + l-homocarnosine [external] + Adenosine 5'-triphosphate [internal] => adenosine 5'-diphosphate [internal] + Phosphoric acid [internal] + l-homocarnosine [internal]
   Genes: OSTLU_48483 or OSTLU_50812 or OSTLU_49993 or OSTLU_28662

1593. TI3000239
   H2O [internal] + Adenosine 5'-triphosphate [internal] + l-homocarnosine [internal] => l-homocarnosine [external] + adenosine 5'-diphosphate [internal] + Phosphoric acid [internal]
   Genes: OSTLU_48483 or OSTLU_49993 or OSTLU_28662

1594. TO1100657
   l-homocarnosine [external] + Na [external] => Na [internal] + l-homocarnosine [internal]
   Genes: OSTLU_119678

1595. TI3002025
   H2O [internal] + 8-epi-Cedrol [internal] + Adenosine 5'-triphosphate [internal] => adenosine 5'-diphosphate [internal] + Phosphoric acid [internal] + 8-epi-Cedrol [external]
   Genes: OSTLU_35308 or OSTLU_38326

1596. TI3002021
   H2O [internal] + Adenosine 5'-triphosphate [internal] + cis-muurola-3,5-diene [internal] => cis-muurola-3,5-diene [external] + adenosine 5'-diphosphate [internal] + Phosphoric acid [internal]
   Genes: OSTLU_35308 or OSTLU_38326

1597. TI3002048
   H2O [internal] + Adenosine 5'-triphosphate [internal] + T-2 Toxin [internal] => adenosine 5'-diphosphate [internal] + T-2 Toxin [external] + Phosphoric acid [internal]
   Genes: OSTLU_35308 or OSTLU_38326

1598. TI3002049
   H2O [internal] + Adenosine 5'-triphosphate [internal] + (+)-Thujopsene [internal] => adenosine 5'-diphosphate [internal] + Phosphoric acid [internal] + (+)-Thujopsene [external]
   Genes: OSTLU_35308 or OSTLU_38326

1599. TI3002052
   H2O [internal] + gamma-Curcumene [internal] + Adenosine 5'-triphosphate [internal] => adenosine 5'-diphosphate [internal] + Phosphoric acid [internal] + gamma-Curcumene [external]
   Genes: OSTLU_35308 or OSTLU_38326

1600. TI3002050
   H2O [internal] + alpha-farnesene [internal] + Adenosine 5'-triphosphate [internal] => alpha-farnesene [external] + adenosine 5'-diphosphate [internal] + Phosphoric acid [internal]
   Genes: OSTLU_35308 or OSTLU_38326

1601. TZ3101427
   H2O [internal] + K+ [external] + Adenosine 5'-triphosphate [internal] + H+ [internal] => K+ [internal] + adenosine 5'-diphosphate [internal] + Phosphoric acid [internal] + H+ [external]
   Genes: OSTLU_14777 or OSTLU_40728

1602. TI3002038
   H2O [internal] + Adenosine 5'-triphosphate [internal] + gamma-Humulene [internal] => gamma-Humulene [external] + adenosine 5'-diphosphate [internal] + Phosphoric acid [internal]
   Genes: OSTLU_35308 or OSTLU_38326

1603. TI3002039
   H2O [internal] + Adenosine 5'-triphosphate [internal] + Costunolide [internal] => Costunolide [external] + adenosine 5'-diphosphate [internal] + Phosphoric acid [internal]
   Genes: OSTLU_35308 or OSTLU_38326

1604. TI3002046
   H2O [internal] + beta-Bisabolene [internal] + Adenosine 5'-triphosphate [internal] => beta-Bisabolene [external] + adenosine 5'-diphosphate [internal] + Phosphoric acid [internal]
   Genes: OSTLU_35308 or OSTLU_38326

1605. TI3002047
   H2O [internal] + Viridiflorene [internal] + Adenosine 5'-triphosphate [internal] => Viridiflorene [external] + adenosine 5'-diphosphate [internal] + Phosphoric acid [internal]
   Genes: OSTLU_35308 or OSTLU_38326

1606. TI3002043
   H2O [internal] + (+)-beta-Chamigrene [internal] + Adenosine 5'-triphosphate [internal] => (+)-beta-Chamigrene [external] + adenosine 5'-diphosphate [internal] + Phosphoric acid [internal]
   Genes: OSTLU_35308 or OSTLU_38326

1607. TZ3101421
   H2O [internal] + Adenosine 5'-triphosphate [internal] + 1-Hexadecanoyl-2-(9Z-octadecenoyl)-sn-glycero-3-phosphoserine [internal] + H+ [external] => H+ [internal] + adenosine 5'-diphosphate [internal] + Phosphoric acid [internal] + 1-Hexadecanoyl-2-(9Z-octadecenoyl)-sn-glycero-3-phosphoserine [external]
   Genes: OSTLU_49740

1608. TO3002274
   H2O [internal] + Adenosine 5'-triphosphate [internal] + solavetivone [external] => solavetivone [internal] + adenosine 5'-diphosphate [internal] + Phosphoric acid [internal]
   Genes: OSTLU_35308 or OSTLU_36892

1609. TI3001942
   H2O [internal] + Adenosine 5'-triphosphate [internal] + solavetivone [internal] => solavetivone [external] + adenosine 5'-diphosphate [internal] + Phosphoric acid [internal]
   Genes: OSTLU_1441 or OSTLU_35308 or OSTLU_992 or OSTLU_38326 or OSTLU_36892

1610. TR0000421
   Triphosphoric acid [internal] <=> Triphosphoric acid [external]
   Genes: OSTLU_28169 or OSTLU_48839 or OSTLU_119566 or OSTLU_33009 or OSTLU_7001 or OSTLU_31330

1611. TZ2900055
   2 Triphosphoric acid [internal] + H+ [external] <=> 2 Triphosphoric acid [external] + H+ [internal]
   Genes: OSTLU_34455

1612. TO1000421
   Triphosphoric acid [external] + H+ [external] => Triphosphoric acid [internal] + H+ [internal]
   Genes: OSTLU_1343 or OSTLU_39202

Subsystem: Transport